A KEGG organism pathway
Organism: Deinococcus puniceus (Prokaryotes > Bacteria > Deinococcota > Deinococcus) (part 5 of 6)
Projected from a reference pathway through KEGG orthologs, so not all of it need apply to this organism.

## Further reactions
* D-Glutamate <=> D-Glutamine. D-Glutamine + H2O <=> D-Glutamate + Ammonia (R01579, EC 3.5.1.2). Catalysed by phosphoribosylformylglycinamidine synthase subunit PurQ / glutaminase: SU48_01215.
* L-Glutamine <=> D-Glutamine (R00579, EC 5.1.1.10). Catalysed by amino-acid racemase: SU48_04750.
* 2-Hydroxy-6-oxoocta-2,4,7-trienoate <=> 3-Vinylcatechol. 3-Vinylcatechol + Oxygen <=> 2-Hydroxy-6-oxoocta-2,4,7-trienoate (R05404, EC 1.13.11.2). Catalysed by catechol 2,3-dioxygenase: SU48_11965.
* 2-Methylpropanoyl-CoA <=> 2-Methylprop-2-enoyl-CoA. 2-Methylpropanoyl-CoA + Acceptor <=> 2-Methylprop-2-enoyl-CoA + Reduced acceptor (R02661, EC 1.3.8.7). Catalysed by acyl-CoA dehydrogenase: SU48_06985.
* (S)-3-Hydroxyisobutyrate <=> (S)-Methylmalonate semialdehyde. (S)-3-Hydroxyisobutyrate + NAD+ <=> (S)-Methylmalonate semialdehyde + NADH + H+ (R05066, EC 1.1.1.31). Catalysed by 3-hydroxyisobutyrate dehydrogenase: SU48_07415.
* (S)-Methylmalonate semialdehyde <=> Methylmalonate. (S)-Methylmalonate semialdehyde + NAD+ + H2O <=> Methylmalonate + NADH + H+ (R03869, EC 1.2.1.3). Catalysed by aldehyde dehydrogenase (NAD+): SU48_13485.
* 2-Methylpropanoyl-CoA <=> [Dihydrolipoyllysine-residue (2-methylpropanoyl)transferase] S-(2-methylpropanoyl)dihydrolipoyllysine. 2-Methylpropanoyl-CoA + Enzyme N6-(dihydrolipoyl)lysine <=> CoA + [Dihydrolipoyllysine-residue (2-methylpropanoyl)transferase] S-(2-methylpropanoyl)dihydrolipoyllysine (R02662, EC 2.3.1.168). Catalysed by 2-oxoisovalerate dehydrogenase E2 component (dihydrolipoyl transacylase): SU48_00550.
* 2-Phenylacetamide <=> Phenylacetic acid. 2-Phenylacetamide + H2O <=> Phenylacetic acid + Ammonia (R02540, EC 3.5.1.4). Catalysed by amidase: SU48_06405.
* (S)-4-Hydroxymandelate <=> 4-Hydroxyphenylglyoxylate. (S)-4-Hydroxymandelate + Oxygen <=> 4-Hydroxyphenylglyoxylate + Hydrogen peroxide (R06633, EC 1.1.3.46). Catalysed by 4-hydroxymandelate oxidase: SU48_02005.
* Mandelonitrile <=> Prunasin. Prunasin + H2O <=> Mandelonitrile + D-Glucose (R02558, EC 3.2.1.21). Catalysed by beta-glucosidase: SU48_13250.
* Prunasin <=> Amygdalin. Prunasin + D-Glucose <=> Amygdalin + H2O (R02985, EC 3.2.1.21). Catalysed by beta-glucosidase: SU48_13250.
* Quercetin <=> Isoquercitrin. Isoquercitrin + H2O <=> Quercetin + beta-D-Glucose (R13065, EC 3.2.1.21). Catalysed by beta-glucosidase: SU48_13250.
* Itaconate <=> Itaconyl-CoA. ATP + Itaconate + CoA <=> ADP + Orthophosphate + Itaconyl-CoA (R02404, EC 6.2.1.5). Catalysed by succinyl-CoA synthetase alpha subunit: SU48_07355; succinyl-CoA synthetase beta subunit: sucC.
* Glycerone phosphate <=> Methylglyoxal. Glycerone phosphate <=> Methylglyoxal + Orthophosphate (R01016, EC 4.2.3.3). Catalysed by methylglyoxal synthase: SU48_13480.
* GTP <=> Guanosine 3'-diphosphate 5'-triphosphate. ATP + GTP <=> AMP + Guanosine 3'-diphosphate 5'-triphosphate (R00429, EC 2.7.6.5). Catalysed by GTP diphosphokinase / guanosine-3',5'-bis(diphosphate) 3'-diphosphatase: SU48_05805.
* Guanosine 3'-diphosphate 5'-triphosphate <=> Guanosine 3',5'-bis(diphosphate). Guanosine 3'-diphosphate 5'-triphosphate + H2O <=> Guanosine 3',5'-bis(diphosphate) + Orthophosphate (R03409, EC 3.6.1.11, 3.6.1.40). Catalysed by exopolyphosphatase / guanosine-5'-triphosphate,3'-diphosphate pyrophosphatase: SU48_02705.
* Guanosine 3',5'-bis(diphosphate) <=> GDP. Guanosine 3',5'-bis(diphosphate) + H2O <=> GDP + Diphosphate (R00336, EC 3.1.7.2). Catalysed by GTP diphosphokinase / guanosine-3',5'-bis(diphosphate) 3'-diphosphatase: SU48_05805.
* GDP <=> GTP. GTP + Pyruvate <=> GDP + Phosphoenolpyruvate (R00430, EC 2.7.1.40). Catalysed by pyruvate kinase: SU48_00455.
* GTP <=> 3',5'-Cyclic GMP. GTP <=> 3',5'-Cyclic GMP + Diphosphate (R00434, EC 4.6.1.1). Catalysed by adenylate cyclase: SU48_00735.
* Guanine <=> GMP. GMP + Diphosphate <=> Guanine + 5-Phospho-alpha-D-ribose 1-diphosphate (R01229, EC 2.4.2.22, 2.4.2.8). Catalysed by hypoxanthine phosphoribosyltransferase: SU48_08955; xanthine phosphoribosyltransferase: SU48_11855.
* Xanthine <=> Xanthosine 5'-phosphate. Xanthosine 5'-phosphate + Diphosphate <=> Xanthine + 5-Phospho-alpha-D-ribose 1-diphosphate (R02142, EC 2.4.2.22, 2.4.2.8). Catalysed by hypoxanthine phosphoribosyltransferase: SU48_08955; xanthine phosphoribosyltransferase: SU48_11855.
* Xanthosine 5'-phosphate <=> Xanthosine. Xanthosine 5'-phosphate + H2O <=> Xanthosine + Orthophosphate (R02719, EC 3.1.3.5). Catalysed by 5'-nucleotidase: SU48_06330; 5'/3'-nucleotidase: SU48_01320.
* Xanthosine <=> Xanthine. Xanthosine + Orthophosphate <=> Xanthine + alpha-D-Ribose 1-phosphate (R02297, EC 2.4.2.1). Catalysed by purine-nucleoside phosphorylase: SU48_05305, SU48_08030.
* dGTP <=> dGMP. dGTP + H2O <=> dGMP + Diphosphate (R01855, EC 3.6.1.-). Catalysed by XTP/dITP diphosphohydrolase: SU48_13195.
* dGTP <=> Deoxyguanosine. dGTP + H2O <=> Deoxyguanosine + Triphosphate (R01856, EC 3.1.5.1). Catalysed by dGTPase: SU48_11175.
* Deoxyguanosine <=> dGMP. dGMP + H2O <=> Deoxyguanosine + Orthophosphate (R01968, EC 3.1.3.5). Catalysed by 5'-nucleotidase: SU48_06330; 5'/3'-nucleotidase: SU48_01320.
* Deoxyguanosine <=> Guanine. Deoxyguanosine + Orthophosphate <=> Guanine + 2-Deoxy-D-ribose 1-phosphate (R01969, EC 2.4.2.1). Catalysed by purine-nucleoside phosphorylase: SU48_05305, SU48_08030.
* Tetrahydrofolate <=> 10-Formyltetrahydrofolate. 10-Formyltetrahydrofolate + H2O <=> Formate + Tetrahydrofolate (R00944, EC 3.5.1.10). Catalysed by formyltetrahydrofolate deformylase: SU48_07980.
* Folinic acid <=> 5,10-Methenyltetrahydrofolate. ATP + Folinic acid + H+ <=> ADP + Orthophosphate + 5,10-Methenyltetrahydrofolate (R02301, EC 6.3.3.2). Catalysed by 5-formyltetrahydrofolate cyclo-ligase: SU48_01710, SU48_12825.
* Tetrahydrofolate <=> 10-Formyltetrahydrofolate. L-Methionyl-tRNA + 10-Formyltetrahydrofolate <=> Tetrahydrofolate + N-Formylmethionyl-tRNA (R03940, EC 2.1.2.9). Catalysed by methionyl-tRNA formyltransferase: SU48_01295.
* Tetrahydrofolate <=> 5,10-Methenyltetrahydrofolate. 5'-Phosphoribosylglycinamide + 5,10-Methenyltetrahydrofolate + H2O <=> 5'-Phosphoribosyl-N-formylglycinamide + Tetrahydrofolate (R04326, EC 2.1.2.2). Catalysed by phosphoribosylglycinamide formyltransferase 1: SU48_03240.
* L-Methionine <=> Methanethiol. O-Acetyl-L-homoserine + Methanethiol <=> L-Methionine + Acetate (R00651, EC 2.5.1.49). Catalysed by O-acetylhomoserine (thiol)-lyase: SU48_10960, SU48_12070.
* Thiosulfate <=> Sulfite. Thiosulfate + Cyanide ion <=> Sulfite + Thiocyanate (R01931, EC 2.8.1.1). Catalysed by thiosulfate/3-mercaptopyruvate sulfurtransferase: SU48_00125, SU48_02425.
* Adenosine <=> Adenine. Adenosine + Orthophosphate <=> Adenine + alpha-D-Ribose 1-phosphate (R01561, EC 2.4.2.1). Catalysed by purine-nucleoside phosphorylase: SU48_05305, SU48_08030; purine-nucleoside/S-methyl-5'-thioadenosine phosphorylase / adenosine deaminase: SU48_13800.
* AMP <=> Adenine. AMP + Diphosphate <=> Adenine + 5-Phospho-alpha-D-ribose 1-diphosphate (R00190, EC 2.4.2.7). Catalysed by adenine phosphoribosyltransferase: SU48_05315, SU48_05320.
* P1,P4-Bis(5'-adenosyl)tetraphosphate <=> ATP. P1,P4-Bis(5'-adenosyl)tetraphosphate + H2O <=> ATP + AMP (R00184, EC 3.6.1.61). Catalysed by diadenosine hexaphosphate hydrolase (ATP-forming): SU48_08635.
* ATP <=> 3',5'-Cyclic AMP. ATP <=> 3',5'-Cyclic AMP + Diphosphate (R00089, EC 4.6.1.1). Catalysed by adenylate cyclase: SU48_00735.
* dATP <=> dADP. dATP + Pyruvate <=> dADP + Phosphoenolpyruvate (R01138, EC 2.7.1.40). Catalysed by pyruvate kinase: SU48_00455.
* dADP <=> dAMP. ATP + dAMP <=> ADP + dADP (R01547, EC 2.7.4.3). Catalysed by adenylate kinase: SU48_11320.
* dAMP <=> Deoxyadenosine. dAMP + H2O <=> Deoxyadenosine + Orthophosphate (R02088, EC 3.1.3.5). Catalysed by 5'-nucleotidase: SU48_06330; 5'/3'-nucleotidase: SU48_01320.
* Deoxyadenosine <=> Adenine. Deoxyadenosine + Orthophosphate <=> Adenine + 2-Deoxy-D-ribose 1-phosphate (R02557, EC 2.4.2.1). Catalysed by purine-nucleoside phosphorylase: SU48_05305, SU48_08030.
* dAMP <=> Deoxyadenosine. ATP + Deoxyadenosine <=> ADP + dAMP (R02089, EC 2.7.1.76). Catalysed by deoxyadenosine/deoxycytidine kinase: SU48_00625.
* Methanesulfonic acid <=> Sulfite. Methanesulfonic acid + Reduced FMN + Oxygen <=> FMN + Sulfite + H2O + Formaldehyde (R10206, EC 1.14.14.34, 1.14.14.5). Catalysed by alkanesulfonate monooxygenase: SU48_05405.
* Cob(I)yrinate a,c diamide <=> Adenosyl cobyrinate a,c diamide. Cob(I)yrinate a,c diamide + ATP <=> Adenosyl cobyrinate a,c diamide + Triphosphate (R05220, EC 2.5.1.17). Catalysed by cob(I)alamin adenosyltransferase: SU48_06920.
* 1-(5'-Phosphoribosyl)-5-amino-4-imidazolecarboxamide <=> 5-Amino-4-imidazolecarboxyamide. 1-(5'-Phosphoribosyl)-5-amino-4-imidazolecarboxamide + Diphosphate <=> 5-Amino-4-imidazolecarboxyamide + 5-Phospho-alpha-D-ribose 1-diphosphate (R04378, EC 2.4.2.7). Catalysed by adenine phosphoribosyltransferase: SU48_05315, SU48_05320.
* Hypoxanthine <=> Adenine. Adenine + H2O <=> Hypoxanthine + Ammonia (R01244, EC 3.5.4.2). Catalysed by adenine deaminase: SU48_10755.
* Hypoxanthine <=> Deoxyinosine. Deoxyinosine + Orthophosphate <=> Hypoxanthine + 2-Deoxy-D-ribose 1-phosphate (R02748, EC 2.4.2.1). Catalysed by purine-nucleoside phosphorylase: SU48_05305, SU48_08030.
* IMP <=> Hypoxanthine. IMP + Diphosphate <=> Hypoxanthine + 5-Phospho-alpha-D-ribose 1-diphosphate (R01132, EC 2.4.2.8). Catalysed by hypoxanthine phosphoribosyltransferase: SU48_08955.
* Dimethylallyl diphosphate <=> tRNA containing 6-isopentenyladenosine. Dimethylallyl diphosphate + tRNA adenine <=> Diphosphate + tRNA containing 6-isopentenyladenosine (R01122, EC 2.5.1.75). Catalysed by tRNA dimethylallyltransferase: SU48_06460.
* 3-Methyl-2-oxobutanoic acid <=> L-Valine. L-Valine + H2O + NAD+ <=> 3-Methyl-2-oxobutanoic acid + Ammonia + NADH + H+ (R01434, EC 1.4.1.9). Catalysed by leucine dehydrogenase: SU48_11770.
* 3-Methyl-2-oxobutanoic acid <=> [Dihydrolipoyllysine-residue (2-methylpropanoyl)transferase] S-(2-methylpropanoyl)dihydrolipoyllysine. 3-Methyl-2-oxobutanoic acid + Enzyme N6-(lipoyl)lysine <=> [Dihydrolipoyllysine-residue (2-methylpropanoyl)transferase] S-(2-methylpropanoyl)dihydrolipoyllysine + CO2 (R01701, EC 1.2.4.4). Catalysed by 2-oxoisovalerate dehydrogenase E1 component subunit alpha: SU48_00535; 2-oxoisovalerate dehydrogenase E1 component subunit beta: SU48_00540.
* 2-Oxobutanoate <=> 2-(alpha-Hydroxypropyl)thiamine diphosphate. 2-Oxobutanoate + Thiamin diphosphate <=> 2-(alpha-Hydroxypropyl)thiamine diphosphate + CO2 (R10996, EC 1.2.4.4). Catalysed by 2-oxoisovalerate dehydrogenase E1 component subunit alpha: SU48_00535; 2-oxoisovalerate dehydrogenase E1 component subunit beta: SU48_00540.
* 2-(alpha-Hydroxypropyl)thiamine diphosphate <=> Enzyme N6-(S-propyldihydrolipoyl)lysine. 2-(alpha-Hydroxypropyl)thiamine diphosphate + Enzyme N6-(lipoyl)lysine <=> Enzyme N6-(S-propyldihydrolipoyl)lysine + Thiamin diphosphate (R10997, EC 1.2.4.4). Catalysed by 2-oxoisovalerate dehydrogenase E1 component subunit alpha: SU48_00535; 2-oxoisovalerate dehydrogenase E1 component subunit beta: SU48_00540.
* (S)-3-Methyl-2-oxopentanoic acid <=> L-Isoleucine. L-Isoleucine + NAD+ + H2O <=> (S)-3-Methyl-2-oxopentanoic acid + Ammonia + NADH + H+ (R02196, EC 1.4.1.9). Catalysed by leucine dehydrogenase: SU48_11770.
* (S)-3-Methyl-2-oxopentanoic acid <=> [Dihydrolipoyllysine-residue (2-methylpropanoyl)transferase] S-(2-methylbutanoyl)dihydrolipoyllysine. (S)-3-Methyl-2-oxopentanoic acid + Enzyme N6-(lipoyl)lysine <=> [Dihydrolipoyllysine-residue (2-methylpropanoyl)transferase] S-(2-methylbutanoyl)dihydrolipoyllysine + CO2 (R04225, EC 1.2.4.4). Catalysed by 2-oxoisovalerate dehydrogenase E1 component subunit alpha: SU48_00535; 2-oxoisovalerate dehydrogenase E1 component subunit beta: SU48_00540.
* (S)-2-Methylbutanoyl-CoA <=> [Dihydrolipoyllysine-residue (2-methylpropanoyl)transferase] S-(2-methylbutanoyl)dihydrolipoyllysine. (S)-2-Methylbutanoyl-CoA + Enzyme N6-(dihydrolipoyl)lysine <=> CoA + [Dihydrolipoyllysine-residue (2-methylpropanoyl)transferase] S-(2-methylbutanoyl)dihydrolipoyllysine (R03174, EC 2.3.1.168). Catalysed by 2-oxoisovalerate dehydrogenase E2 component (dihydrolipoyl transacylase): SU48_00550.
* D-Fructose <=> D-Fructose 6-phosphate. ATP + D-Fructose <=> ADP + D-Fructose 6-phosphate (R00760, EC 2.7.1.4). Catalysed by fructokinase: SU48_07795.
* D-Fructose 1-phosphate <=> Glycerone phosphate. D-Fructose 1-phosphate <=> Glycerone phosphate + D-Glyceraldehyde (R02568, EC 4.1.2.13). Catalysed by fructose-bisphosphate aldolase, class II: kbaY.
* alpha-D-Glucose <=> beta-D-Glucose (R01602, EC 5.1.3.3). Catalysed by aldose 1-epimerase: SU48_11040.
* beta-D-Glucose <=> beta-D-Glucose 6-phosphate. ATP + beta-D-Glucose <=> ADP + beta-D-Glucose 6-phosphate (R01600, EC 2.7.1.2). Catalysed by glucokinase: SU48_01495.
* beta-D-Glucose <=> beta-D-Glucose 6-phosphate. Polyphosphate + beta-D-Glucose <=> Polyphosphate + beta-D-Glucose 6-phosphate (R02187, EC 2.7.1.63). Catalysed by polyphosphate glucokinase: SU48_03680.
* CTP <=> CMP. CTP + H2O <=> CMP + Diphosphate (R00515, EC 3.6.1.-). Catalysed by nucleoside triphosphate pyrophosphatase: SU48_06650.
* CMP <=> Cytidine. CMP + H2O <=> Cytidine + Orthophosphate (R00511, EC 3.1.3.5). Catalysed by 5'-nucleotidase: SU48_06330; 5'/3'-nucleotidase: SU48_01320.
* Cytidine <=> Uridine. Cytidine + H2O <=> Uridine + Ammonia (R01878, EC 3.5.4.5). Catalysed by cytidine deaminase: SU48_06590.
* Uracil <=> Pseudouridine 5'-phosphate. Uracil + D-Ribose 5-phosphate <=> Pseudouridine 5'-phosphate + H2O (R01055, EC 4.2.1.70). Catalysed by pseudouridylate synthase: SU48_01520.
* Cytidine <=> Cytosine. Cytidine + Orthophosphate <=> Cytosine + alpha-D-Ribose 1-phosphate (R02296, EC 2.4.2.2). Catalysed by pyrimidine-nucleoside phosphorylase: deoA.
* CMP <=> Cytidine. ATP + Cytidine <=> ADP + CMP (R00513, EC 2.7.1.48). Catalysed by uridine kinase: SU48_05640, SU48_11775.
* CMP <=> Cytidine. UTP + Cytidine <=> UDP + CMP (R00516). Catalysed by uridine kinase: SU48_05640, SU48_11775.
* CMP <=> Cytidine. GTP + Cytidine <=> GDP + CMP (R00517, EC 2.7.1.48). Catalysed by uridine kinase: SU48_05640, SU48_11775.
* CMP <=> Cytidine. dATP + Cytidine <=> dADP + CMP (R01548). Catalysed by uridine kinase: SU48_05640, SU48_11775.
* CMP <=> Cytidine. dGTP + Cytidine <=> dGDP + CMP (R02091). Catalysed by uridine kinase: SU48_05640, SU48_11775.
* CMP <=> Cytidine. dCTP + Cytidine <=> dCDP + CMP (R02371). Catalysed by uridine kinase: SU48_05640, SU48_11775.
* CMP <=> Cytidine. dUTP + Cytidine <=> dUDP + CMP (R02372). Catalysed by uridine kinase: SU48_05640, SU48_11775.
* CDP <=> CMP. ATP + CMP <=> ADP + CDP (R00512, EC 2.7.4.25). Catalysed by CMP/dCMP kinase: SU48_02325.
* dCTP <=> dUTP. dCTP + H2O <=> dUTP + Ammonia (R02325, EC 3.5.4.13). Catalysed by dCTP deaminase: dcd (SU48_10490).
* dUDP <=> dUMP. ATP + dUMP <=> ADP + dUDP (R02098, EC 2.7.4.9). Catalysed by dTMP kinase: SU48_11025.
* L-Lysine <=> (3S)-3,6-Diaminohexanoate (R00461, EC 5.4.3.2). Catalysed by lysine 2,3-aminomutase: SU48_03395.
* L-Serine <=> D-Serine (R00589, EC 5.1.1.10). Catalysed by amino-acid racemase: SU48_04750.
* L-Serine <=> Dehydroalanine. L-Serine <=> Dehydroalanine + H2O (R00590, EC 4.3.1.17). Catalysed by L-serine dehydratase: SU48_06065, SU48_06070.
* L-Serine <=> 5,10-Methylenetetrahydromethanopterin. L-Serine + 5,6,7,8-Tetrahydromethanopterin <=> 5,10-Methylenetetrahydromethanopterin + Glycine + H2O (R09099, EC 2.1.2.1). Catalysed by glycine hydroxymethyltransferase: glyA.
* Chitobiose <=> N-Acetyl-D-glucosamine. Chitobiose + H2O <=> 2 N-Acetyl-D-glucosamine (R00022, EC 3.2.1.52). Catalysed by beta-N-acetylhexosaminidase: SU48_07430; hexosaminidase: SU48_07450.
* Protoporphyrin <=> Magnesium protoporphyrin. ATP + Protoporphyrin + Magnesium cation + H2O <=> ADP + Orthophosphate + Magnesium protoporphyrin + 2 H+ (R03877, EC 6.6.1.1). Catalysed by magnesium chelatase subunit I: SU48_02615.
* Heme <=> Heme O. Heme + H2O + trans,trans-Farnesyl diphosphate <=> Heme O + Diphosphate (R07411, EC 2.5.1.141). Catalysed by heme o synthase: SU48_02575.
* Heme O <=> Heme A. Heme O + H2O + 2 Acceptor <=> Heme A + 2 Reduced acceptor (R07412, EC 1.17.99.9). Catalysed by heme a synthase: SU48_02580.
* Hydroxyproline <=> L-1-Pyrroline-3-hydroxy-5-carboxylate. Hydroxyproline + NAD+ <=> L-1-Pyrroline-3-hydroxy-5-carboxylate + NADH + H+ (R03291, EC 1.5.1.2). Catalysed by pyrroline-5-carboxylate reductase: SU48_09885.
* Hydroxyproline <=> L-1-Pyrroline-3-hydroxy-5-carboxylate. Hydroxyproline + NADP+ <=> L-1-Pyrroline-3-hydroxy-5-carboxylate + NADPH + H+ (R03293, EC 1.5.1.2). Catalysed by pyrroline-5-carboxylate reductase: SU48_09885.
* alpha-D-Ribose 1-phosphate <=> D-Ribose 5-phosphate (R01057, EC 5.4.2.2, 5.4.2.7). Catalysed by phosphoglucomutase: SU48_11485; phosphopentomutase: SU48_03715.
* UMP <=> UTP. UTP + H2O <=> UMP + Diphosphate (R00662, EC 3.6.1.-). Catalysed by nucleoside triphosphate pyrophosphatase: SU48_06650.
* UMP <=> Uridine. UMP + H2O <=> Uridine + Orthophosphate (R00963, EC 3.1.3.5). Catalysed by 5'-nucleotidase: SU48_06330; 5'/3'-nucleotidase: SU48_01320.
* UMP <=> Uracil. UMP + Diphosphate <=> Uracil + 5-Phospho-alpha-D-ribose 1-diphosphate (R00966, EC 2.4.2.9). Catalysed by uracil phosphoribosyltransferase: upp (SU48_10285); pyrimidine operon attenuation protein / uracil phosphoribosyltransferase: SU48_10130.
* UMP <=> Uridine. UTP + Uridine <=> UDP + UMP (R00967). Catalysed by uridine kinase: SU48_05640, SU48_11775.
* UMP <=> Uridine. GTP + Uridine <=> GDP + UMP (R00968, EC 2.7.1.48). Catalysed by uridine kinase: SU48_05640, SU48_11775.
* UMP <=> Uridine. ITP + Uridine <=> IDP + UMP (R00970). Catalysed by uridine kinase: SU48_05640, SU48_11775.
* UMP <=> Uridine. dGTP + Uridine <=> dGDP + UMP (R01880). Catalysed by uridine kinase: SU48_05640, SU48_11775.
* UMP <=> Uridine. dTTP + Uridine <=> dTDP + UMP (R02097). Catalysed by uridine kinase: SU48_05640, SU48_11775.
* UMP <=> Uridine. dCTP + Uridine <=> dCDP + UMP (R02327). Catalysed by uridine kinase: SU48_05640, SU48_11775.
* UMP <=> Uridine. dUTP + Uridine <=> dUDP + UMP (R02332). Catalysed by uridine kinase: SU48_05640, SU48_11775.
* Thiamin diphosphate <=> Thiamin triphosphate. Thiamin diphosphate + ADP <=> Thiamin triphosphate + AMP (R11319, EC 2.7.4.3). Catalysed by adenylate kinase: SU48_11320.
* Inositol 1-phosphate <=> myo-Inositol. Inositol 1-phosphate + H2O <=> myo-Inositol + Orthophosphate (R01185, EC 3.1.3.25). Catalysed by myo-inositol-1(or 4)-monophosphatase: SU48_07590.
* 2-Polyprenyl-6-methoxy-1,4-benzoquinone <=> 2-Polyprenyl-3-methyl-6-methoxy-1,4-benzoquinone. 2-Polyprenyl-6-methoxy-1,4-benzoquinone + S-Adenosyl-L-methionine <=> 2-Polyprenyl-3-methyl-6-methoxy-1,4-benzoquinone + S-Adenosyl-L-homocysteine (R08774). Catalysed by demethylmenaquinone methyltransferase / 2-methoxy-6-polyprenyl-1,4-benzoquinol methylase: SU48_13180.
* meso-2,6-Diaminoheptanedioate <=> UDP-N-acetylmuramoyl-L-alanyl-gamma-D-glutamyl-meso-2,6-diaminopimelate. ATP + UDP-N-acetylmuramoyl-L-alanyl-D-glutamate + meso-2,6-Diaminoheptanedioate <=> ADP + Orthophosphate + UDP-N-acetylmuramoyl-L-alanyl-gamma-D-glutamyl-meso-2,6-diaminopimelate (R02788, EC 6.3.2.13). Catalysed by UDP-N-acetylmuramoyl-L-alanyl-D-glutamate--2,6-diaminopimelate ligase: SU48_00635.
* UDP-N-acetylmuramoyl-L-alanyl-gamma-D-glutamyl-meso-2,6-diaminopimelate <=> UDP-N-acetylmuramoyl-L-alanyl-D-glutamyl-6-carboxy-L-lysyl-D-alanyl-D-alanine. ATP + UDP-N-acetylmuramoyl-L-alanyl-gamma-D-glutamyl-meso-2,6-diaminopimelate + D-Alanyl-D-alanine <=> ADP + Orthophosphate + UDP-N-acetylmuramoyl-L-alanyl-D-glutamyl-6-carboxy-L-lysyl-D-alanyl-D-alanine (R04617, EC 6.3.2.10). Catalysed by UDP-N-acetylmuramoyl-tripeptide--D-alanyl-D-alanine ligase: SU48_03175.
* UDP-N-acetylmuramoyl-L-alanyl-D-glutamyl-6-carboxy-L-lysyl-D-alanyl-D-alanine <=> Undecaprenyl-diphospho-N-acetylmuramoyl-L-alanyl-D-glutamyl-meso-2,6-diaminopimeloyl-D-alanyl-D-alanine. UDP-N-acetylmuramoyl-L-alanyl-D-glutamyl-6-carboxy-L-lysyl-D-alanyl-D-alanine + di-trans,poly-cis-Undecaprenyl phosphate <=> UMP + Undecaprenyl-diphospho-N-acetylmuramoyl-L-alanyl-D-glutamyl-meso-2,6-diaminopimeloyl-D-alanyl-D-alanine (R05630, EC 2.7.8.13). Catalysed by phospho-N-acetylmuramoyl-pentapeptide-transferase: mraY (SU48_06745).
* Undecaprenyl-diphospho-N-acetylmuramoyl-L-alanyl-D-glutamyl-meso-2,6-diaminopimeloyl-D-alanyl-D-alanine <=> Undecaprenyl-diphospho-N-acetylmuramoyl-(N-acetylglucosamine)-L-alanyl-D-glutamyl-meso-2,6-diaminopimeloyl-D-alanyl-D-alanine. Undecaprenyl-diphospho-N-acetylmuramoyl-L-alanyl-D-glutamyl-meso-2,6-diaminopimeloyl-D-alanyl-D-alanine + UDP-N-acetyl-alpha-D-glucosamine <=> Undecaprenyl-diphospho-N-acetylmuramoyl-(N-acetylglucosamine)-L-alanyl-D-glutamyl-meso-2,6-diaminopimeloyl-D-alanyl-D-alanine + UDP (R05032, EC 2.4.1.227). Catalysed by UDP-N-acetylglucosamine--N-acetylmuramyl-(pentapeptide) pyrophosphoryl-undecaprenol N-acetylglucosamine transferase: SU48_06840.
* Sucrose <=> D-Glucose + D-Fructose. Sucrose + H2O <=> D-Fructose + D-Glucose (R00801, EC 3.2.1.20). Catalysed by alpha-glucosidase: SU48_04655, SU48_05510, SU48_13635.
* Sucrose <=> D-Fructose. Sucrose + Amylose <=> D-Fructose + Amylose (R01823, EC 2.4.1.4). Catalysed by amylosucrase: SU48_12345.
* Cellobiose <=> D-Glucose. Cellobiose + H2O <=> 2 D-Glucose (R00306, EC 3.2.1.21). Catalysed by beta-glucosidase: SU48_13250.
* Cellodextrin <=> Cellobiose. Cellodextrin + (n-2) H2O <=> (n-2) D-Glucose + Cellobiose (R02887, EC 3.2.1.21). Catalysed by beta-glucosidase: SU48_13250.
* beta-D-Glucoside <=> D-Glucose. beta-D-Glucoside + H2O <=> D-Glucose + ROH (R03527, EC 3.2.1.21). Catalysed by beta-glucosidase: SU48_13250.
* D-Glucuronolactone <=> D-Glucarate. D-Glucuronolactone + NAD+ + 2 H2O <=> D-Glucarate + NADH + H+ (R02957, EC 1.2.1.3). Catalysed by aldehyde dehydrogenase (NAD+): SU48_13485.
* Indole-3-acetaldehyde <=> Indole-3-acetate. Indole-3-acetaldehyde + NAD+ + H2O <=> Indole-3-acetate + NADH + H+ (R02678, EC 1.2.1.3). Catalysed by aldehyde dehydrogenase (NAD+): SU48_13485.
* (Indol-3-yl)acetamide <=> Indole-3-acetate. (Indol-3-yl)acetamide + H2O <=> Indole-3-acetate + Ammonia (R03096, EC 3.5.1.4). Catalysed by amidase: SU48_06405.
* Phenylacetyl-CoA <=> Phenylacetic acid. Phenylacetyl-CoA + H2O <=> Phenylacetic acid + CoA (R09840, EC 3.1.2.-). Catalysed by acyl-CoA thioesterase: SU48_10640.
* L-Formylkynurenine <=> Formylanthranilate. L-Formylkynurenine + H2O <=> Formylanthranilate + L-Alanine (R03936, EC 3.7.1.3). Catalysed by kynureninase: SU48_03845.
* Formylanthranilate <=> Anthranilate. Formylanthranilate + H2O <=> Formate + Anthranilate (R00988, EC 3.5.1.9). Catalysed by arylformamidase: SU48_03850.
* Anthranilate <=> L-Kynurenine. L-Kynurenine + H2O <=> Anthranilate + L-Alanine (R00987, EC 3.7.1.3). Catalysed by kynureninase: SU48_03845.
* Nicotinate D-ribonucleotide <=> Nicotinate. Nicotinate D-ribonucleotide + Diphosphate + ADP + Orthophosphate <=> Nicotinate + 5-Phospho-alpha-D-ribose 1-diphosphate + ATP + H2O + H+ (R01724, EC 6.3.4.21). Catalysed by nicotinate phosphoribosyltransferase: SU48_06130.
* Nicotinate D-ribonucleotide <=> Nicotinate D-ribonucleoside. Nicotinate D-ribonucleotide + H2O <=> Nicotinate D-ribonucleoside + Orthophosphate (R03346, EC 3.1.3.5). Catalysed by 5'-nucleotidase: SU48_06330; 5'/3'-nucleotidase: SU48_01320.
* Nicotinate D-ribonucleoside <=> Nicotinate. Nicotinate D-ribonucleoside + Orthophosphate <=> Nicotinate + alpha-D-Ribose 1-phosphate + H+ (R02295, EC 2.4.2.1). Catalysed by purine-nucleoside phosphorylase: SU48_05305, SU48_08030.
* NAD+ <=> Nicotinamide. NAD+ + Histone N6-acetyl-L-lysine + H2O <=> Nicotinamide + Histone-L-lysine + O-Acetyl-ADP-ribose + H+ (R10633, EC 2.3.1.286). Catalysed by NAD-dependent protein deacetylase/lipoamidase: SU48_11100.
* NAD+ <=> Nicotinamide. NAD+ + Protein N6-acetyl-L-lysine + H2O <=> Nicotinamide + Protein lysine + O-Acetyl-ADP-ribose + H+ (R10634, EC 2.3.1.286). Catalysed by NAD-dependent protein deacetylase/lipoamidase: SU48_11100.
* dGDP <=> dGTP. dGTP + Pyruvate <=> dGDP + Phosphoenolpyruvate (R01858, EC 2.7.1.40). Catalysed by pyruvate kinase: SU48_00455.
* dGDP <=> dGMP. ATP + dGMP <=> ADP + dGDP (R02090, EC 2.7.4.8). Catalysed by guanylate kinase: SU48_02365.
* dCDP <=> dCMP. ATP + dCMP <=> ADP + dCDP (R01665, EC 2.7.4.25). Catalysed by CMP/dCMP kinase: SU48_02325.
* 4-Methyl-2-oxopentanoate <=> L-Leucine. L-Leucine + H2O + NAD+ <=> 4-Methyl-2-oxopentanoate + Ammonia + NADH + H+ (R01088, EC 1.4.1.9). Catalysed by leucine dehydrogenase: SU48_11770.
* Links Enzyme N6-(lipoyl)lysine + 4-Methyl-2-oxopentanoate and [Dihydrolipoyllysine-residue (2-methylpropanoyl)transferase] S-(3-methylbutanoyl)dihydrolipoyllysine. 4-Methyl-2-oxopentanoate + Enzyme N6-(lipoyl)lysine <=> [Dihydrolipoyllysine-residue (2-methylpropanoyl)transferase] S-(3-methylbutanoyl)dihydrolipoyllysine + CO2 (R01702, EC 1.2.4.4). Catalysed by 2-oxoisovalerate dehydrogenase E1 component subunit alpha: SU48_00535; 2-oxoisovalerate dehydrogenase E1 component subunit beta: SU48_00540.
* L-Alanine <=> Pyruvate. L-Alanine + NAD+ + H2O <=> Pyruvate + Ammonia + NADH + H+ (R00396, EC 1.4.1.1). Catalysed by alanine dehydrogenase: SU48_08260.
* L-Alanine <=> D-Alanine (R00401, EC 5.1.1.1). Catalysed by alanine racemase: alr (SU48_09920).
* 2,3-Dihydroxytoluene <=> 2-Hydroxy-6-keto-2,4-heptadienoate. 2,3-Dihydroxytoluene + Oxygen <=> 2-Hydroxy-6-keto-2,4-heptadienoate (R04089, EC 1.13.11.2). Catalysed by catechol 2,3-dioxygenase: SU48_11965.
* Formate <=> CO2. Formate + NAD+ <=> H+ + CO2 + NADH (R00519, EC 1.17.1.9). Catalysed by formate dehydrogenase major subunit: SU48_09800.
* 4-Guanidinobutanamide <=> 4-Guanidinobutanoate. 4-Guanidinobutanamide + H2O <=> 4-Guanidinobutanoate + Ammonia (R03180, EC 3.5.1.4). Catalysed by amidase: SU48_06405.
* L-Arginine <=> D-Arginine (R00567, EC 5.1.1.10). Catalysed by amino-acid racemase: SU48_04750.
* Indole <=> L-Tryptophan. L-Serine + Indole <=> L-Tryptophan + H2O (R00674, EC 4.2.1.20). Catalysed by tryptophan synthase alpha chain: SU48_08125; tryptophan synthase beta chain: SU48_08130.
* Pyridoxal phosphate <=> Pyridoxamine phosphate. Pyridoxamine phosphate + H2O + Oxygen <=> Pyridoxal phosphate + Ammonia + Hydrogen peroxide (R00277, EC 1.4.3.5). Catalysed by pyridoxamine 5'-phosphate oxidase: SU48_12775.
* Pyridoxamine phosphate <=> Pyridoxamine. ATP + Pyridoxamine <=> ADP + Pyridoxamine phosphate (R02493, EC 2.7.1.35). Catalysed by pyridoxine kinase: SU48_00565.
* O-Phospho-L-serine <=> L-Cysteine. O-Phospho-L-serine + Hydrogen sulfide <=> L-Cysteine + Orthophosphate (R07274, EC 2.5.1.47). Catalysed by cysteine synthase: SU48_04900.
* Thymine <=> Thymidine. Thymidine + Orthophosphate <=> Thymine + 2-Deoxy-D-ribose 1-phosphate (R01570, EC 2.4.2.2). Catalysed by pyrimidine-nucleoside phosphorylase: deoA.
* Thymidine <=> dTMP. ATP + Thymidine <=> ADP + dTMP (R01567, EC 2.7.1.21). Catalysed by thymidine kinase: SU48_11495.
* dTTP <=> dTMP. dTTP + H2O <=> dTMP + Diphosphate (R11323, EC 3.6.1.-). Catalysed by nucleoside triphosphate pyrophosphatase: SU48_06650.
* Thymidine <=> dTMP. dTMP + H2O <=> Thymidine + Orthophosphate (R01569, EC 3.1.3.5). Catalysed by 5'-nucleotidase: SU48_06330; 5'/3'-nucleotidase: SU48_01320.
* 3-Hydroxypimeloyl-CoA <=> 3-Oxopimeloyl-CoA. 3-Hydroxypimeloyl-CoA + NAD+ <=> 3-Oxopimeloyl-CoA + NADH + H+ (R05305, EC 1.1.1.35). Catalysed by 3-hydroxyacyl-CoA dehydrogenase: SU48_05190, SU48_07525.
* 3-Oxopimeloyl-CoA <=> Glutaryl-CoA. 3-Oxopimeloyl-CoA + CoA <=> Glutaryl-CoA + Acetyl-CoA (R05586, EC 2.3.1.16). Catalysed by acetyl-CoA acyltransferase: SU48_05210.
* Biotin <=> Biotinyl-5'-AMP. ATP + Biotin <=> Diphosphate + Biotinyl-5'-AMP (R01074, EC 6.3.4.15). Catalysed by BirA family transcriptional regulator, biotin operon repressor / biotin---[acetyl-CoA-carboxylase] ligase: SU48_00905.
* Biotinyl-5'-AMP <=> Holo-[carboxylase]. Biotinyl-5'-AMP + Apo-[carboxylase] <=> AMP + Holo-[carboxylase] (R05145, EC 6.3.4.15). Catalysed by BirA family transcriptional regulator, biotin operon repressor / biotin---[acetyl-CoA-carboxylase] ligase: SU48_00905.
* Urea <=> HCO3-. Urea + 2 H2O <=> HCO3- + 2 Ammonia (R13420, EC 3.5.1.5). Catalysed by urease subunit alpha: ureC (SU48_10695); urease subunit gamma/beta: SU48_10690.
* HCO3- <=> CO2. HCO3- + H+ <=> CO2 + H2O (R10092, EC 4.2.1.1). Catalysed by carbonic anhydrase: SU48_00770.
* Starch <=> Dextrin. Starch <=> Dextrin + Maltose (R02112, EC 3.2.1.1, 3.2.1.133). Catalysed by cyclomaltodextrinase / maltogenic alpha-amylase / neopullulanase: SU48_04870; maltose alpha-D-glucosyltransferase / alpha-amylase: SU48_11940.
* Cyclomaltodextrin <=> Maltodextrin. Cyclomaltodextrin + H2O <=> Maltodextrin (R03122, EC 3.2.1.54). Catalysed by cyclomaltodextrinase / maltogenic alpha-amylase / neopullulanase: SU48_04870.
* Maltodextrin <=> Maltose. Maltodextrin + H2O <=> Maltose (R11262, EC 3.2.1.1, 3.2.1.133). Catalysed by cyclomaltodextrinase / maltogenic alpha-amylase / neopullulanase: SU48_04870; maltose alpha-D-glucosyltransferase / alpha-amylase: SU48_11940.
* Maltose <=> D-Glucose. Maltose + H2O <=> 2 D-Glucose (R00028, EC 3.2.1.20). Catalysed by alpha-glucosidase: SU48_04655, SU48_05510, SU48_13635.
* Maltose <=> alpha,alpha-Trehalose (R01557, EC 5.4.99.16). Catalysed by maltose alpha-D-glucosyltransferase / alpha-amylase: SU48_11940.

The pathway described above: Metabolic pathways - Deinococcus puniceus
KEGG pathway dpu01100
